Pyruvate metabolism - Helicobacter pylori oki673
KEGG pathway hpyg00620
Organism: Helicobacter pylori oki673 (Prokaryotes > Bacteria > Campylobacterota > Helicobacter)
Projected from a reference pathway through KEGG orthologs, so not all of it need apply to this organism.
Only part of this genome's gene assignments is listed here.
Class: Metabolism > Carbohydrate metabolism

## Phosphate acetyltransferase-acetate kinase pathway, acetyl-CoA => acetate (module M00579, complete in this genome)
(1) Acetyl-CoA <=> Acetyl phosphate. Acetyl-CoA + Orthophosphate <=> CoA + Acetyl phosphate (R00230, EC 2.3.1.8). Catalysed by phosphate acetyltransferase: HPOKI673_04595.
(2) Acetyl phosphate <=> Acetate. ATP + Acetate <=> ADP + Acetyl phosphate (R00315, EC 2.7.2.1). Catalysed by acetate kinase: HPOKI673_04590.

## Further reactions
- Pyruvate <=> Acetyl-CoA. 2 Reduced ferredoxin + Acetyl-CoA + CO2 + 2 H+ <=> 2 Oxidized ferredoxin + Pyruvate + CoA (R01196, EC 1.2.7.1, 1.2.7.11). Catalysed by pyruvate ferredoxin oxidoreductase alpha subunit: porA (HPOKI673_05515); pyruvate ferredoxin oxidoreductase beta subunit: HPOKI673_05520; pyruvate ferredoxin oxidoreductase delta subunit: porD (HPOKI673_05510); pyruvate ferredoxin oxidoreductase gamma subunit: porC (HPOKI673_05505); 2-oxoglutarate/2-oxoacid ferredoxin oxidoreductase subunit alpha: HPOKI673_03000; 2-oxoglutarate/2-oxoacid ferredoxin oxidoreductase subunit beta: HPOKI673_03005.
- Pyruvate <=> Acetyl-CoA. Pyruvate + CoA + Oxidized flavodoxin <=> Acetyl-CoA + CO2 + Reduced flavodoxin (R10866, EC 1.2.8.1). Catalysed by pyruvate synthase (flavodoxin) subunit A: porA; pyruvate synthase (flavodoxin) subunit B: HPOKI673_05520; pyruvate synthase (flavodoxin) subunit C: porC; pyruvate synthase (flavodoxin) subunit D: porD.
- Pyruvate <=> Phosphoenolpyruvate. ATP + Pyruvate + H2O <=> AMP + Phosphoenolpyruvate + Orthophosphate (R00199, EC 2.7.9.2). Catalysed by pyruvate, water dikinase: HPOKI673_00675.
- Acetyl-CoA => Acetoacetyl-CoA. 2 Acetyl-CoA <=> CoA + Acetoacetyl-CoA (R00238, EC 2.3.1.9). Catalysed by acetyl-CoA C-acetyltransferase: HPOKI673_03490.
- Acetyl-CoA => Malonyl-CoA. ATP + Acetyl-CoA + HCO3- <=> ADP + Orthophosphate + Malonyl-CoA (R00742, EC 6.4.1.2). Catalysed by acetyl-CoA carboxylase, biotin carboxylase subunit: HPOKI673_05375; acetyl-CoA carboxylase carboxyl transferase subunit alpha: HPOKI673_02835; acetyl-CoA carboxylase carboxyl transferase subunit beta: HPOKI673_04835; acetyl-CoA carboxylase biotin carboxyl carrier protein: HPOKI673_05370.
- (S)-Malate <=> Fumarate. (S)-Malate <=> Fumarate + H2O (R01082, EC 4.2.1.2). Catalysed by fumarate hydratase, class II: fumC (HPOKI673_06685).
- Fumarate => Succinate. Quinone + Succinate <=> Hydroquinone + Fumarate (R02164, EC 1.3.5.1). Catalysed by succinate dehydrogenase flavoprotein subunit: HPOKI673_01035; succinate dehydrogenase iron-sulfur subunit: frdB (HPOKI673_01030); succinate dehydrogenase subunit C: HPOKI673_01040.
- (S)-Malate <=> Oxaloacetate. (S)-Malate + FAD <=> Oxaloacetate + FADH2 (R01257, EC 1.1.5.4). Catalysed by malate dehydrogenase (quinone): HPOKI673_00505.
- Ethanol <=> Acetaldehyde. Ethanol + NADP+ <=> Acetaldehyde + NADPH + H+ (R00746, EC 1.1.1.2). Catalysed by alcohol dehydrogenase (NADP+): HPOKI673_05480.
- (R)-S-Lactoylglutathione => (R)-Lactate. (R)-S-Lactoylglutathione + H2O <=> Glutathione + (R)-Lactate (R01736, EC 3.1.2.6). Catalysed by hydroxyacylglutathione hydrolase: HPOKI673_04120.

## Modules complete in this genome
- Phosphate acetyltransferase-acetate kinase pathway, acetyl-CoA => acetate (M00579)
- Pyruvate oxidation, pyruvate => acetyl-CoA (M00307)
